One subsystem of ecModel_batch (SysBioChalmers/EnzymeConstrained_humanModels), a genome-scale metabolic model of Homo sapiens: 654 reactions and 5 genes (part 3 of 4).

reaction | equation | compartment | EC | gene rule | PMID
(reversible) (No1) | 0.0095785 prot_O60488 [extracellular] + pmet_HMR_2974_REV [endoplasmic reticulum] => (13Z)-docosenoyl-CoA [endoplasmic reticulum] + AMP [endoplasmic reticulum] + PPi [endoplasmic reticulum] | several | - | ACSL4 | -
(reversible) (No2) | 0.0095785 prot_O95573 [extracellular] + pmet_HMR_2974_REV [endoplasmic reticulum] => (13Z)-docosenoyl-CoA [endoplasmic reticulum] + AMP [endoplasmic reticulum] + PPi [endoplasmic reticulum] | several | - | ACSL3 | -
(reversible) (No3) | 0.0095785 prot_O14975 [extracellular] + pmet_HMR_2974_REV [endoplasmic reticulum] => (13Z)-docosenoyl-CoA [endoplasmic reticulum] + AMP [endoplasmic reticulum] + PPi [endoplasmic reticulum] | several | - | SLC27A2 | -
(reversible) (No4) | 0.0095785 prot_P33121 [extracellular] + pmet_HMR_2974_REV [endoplasmic reticulum] => (13Z)-docosenoyl-CoA [endoplasmic reticulum] + AMP [endoplasmic reticulum] + PPi [endoplasmic reticulum] | several | - | ACSL1 | -
(reversible) (No5) | 0.0095785 prot_Q9ULC5 [extracellular] + pmet_HMR_2974_REV [endoplasmic reticulum] => (13Z)-docosenoyl-CoA [endoplasmic reticulum] + AMP [endoplasmic reticulum] + PPi [endoplasmic reticulum] | several | - | ACSL5 | -
(No2) | 0.00023148 prot_O95573 [extracellular] + pmet_HMR_2974 [endoplasmic reticulum] => ATP [endoplasmic reticulum] + cis-erucic acid [endoplasmic reticulum] + CoA [endoplasmic reticulum] | several | - | ACSL3 | -
(No3) | 0.00023148 prot_O14975 [extracellular] + pmet_HMR_2974 [endoplasmic reticulum] => ATP [endoplasmic reticulum] + cis-erucic acid [endoplasmic reticulum] + CoA [endoplasmic reticulum] | several | - | SLC27A2 | -
(No4) | 0.00023148 prot_P33121 [extracellular] + pmet_HMR_2974 [endoplasmic reticulum] => ATP [endoplasmic reticulum] + cis-erucic acid [endoplasmic reticulum] + CoA [endoplasmic reticulum] | several | - | ACSL1 | -
(No5) | 0.00023148 prot_Q9ULC5 [extracellular] + pmet_HMR_2974 [endoplasmic reticulum] => ATP [endoplasmic reticulum] + cis-erucic acid [endoplasmic reticulum] + CoA [endoplasmic reticulum] | several | - | ACSL5 | -
(arm) | (11Z)-docosenoyl-CoA + AMP + PPi => pmet_HMR_2975 | endoplasmic reticulum | - | ACSL4 or ACSL3 or SLC27A2 or ACSL1 or ACSL5 | -
(No1) | 0.00023148 prot_O60488 [extracellular] + pmet_HMR_2975 [endoplasmic reticulum] => ATP [endoplasmic reticulum] + cis-cetoleic acid [endoplasmic reticulum] + CoA [endoplasmic reticulum] | several | - | ACSL4 | -
(reversible) (arm) | ATP + cis-cetoleic acid + CoA => pmet_HMR_2975_REV | endoplasmic reticulum | - | ACSL4 or ACSL3 or SLC27A2 or ACSL1 or ACSL5 | -
(reversible) (No1) | 0.0095785 prot_O60488 [extracellular] + pmet_HMR_2975_REV [endoplasmic reticulum] => (11Z)-docosenoyl-CoA [endoplasmic reticulum] + AMP [endoplasmic reticulum] + PPi [endoplasmic reticulum] | several | - | ACSL4 | -
(reversible) (No2) | 0.0095785 prot_O95573 [extracellular] + pmet_HMR_2975_REV [endoplasmic reticulum] => (11Z)-docosenoyl-CoA [endoplasmic reticulum] + AMP [endoplasmic reticulum] + PPi [endoplasmic reticulum] | several | - | ACSL3 | -
(reversible) (No3) | 0.0095785 prot_O14975 [extracellular] + pmet_HMR_2975_REV [endoplasmic reticulum] => (11Z)-docosenoyl-CoA [endoplasmic reticulum] + AMP [endoplasmic reticulum] + PPi [endoplasmic reticulum] | several | - | SLC27A2 | -
(reversible) (No4) | 0.0095785 prot_P33121 [extracellular] + pmet_HMR_2975_REV [endoplasmic reticulum] => (11Z)-docosenoyl-CoA [endoplasmic reticulum] + AMP [endoplasmic reticulum] + PPi [endoplasmic reticulum] | several | - | ACSL1 | -
(reversible) (No5) | 0.0095785 prot_Q9ULC5 [extracellular] + pmet_HMR_2975_REV [endoplasmic reticulum] => (11Z)-docosenoyl-CoA [endoplasmic reticulum] + AMP [endoplasmic reticulum] + PPi [endoplasmic reticulum] | several | - | ACSL5 | -
(No2) | 0.00023148 prot_O95573 [extracellular] + pmet_HMR_2975 [endoplasmic reticulum] => ATP [endoplasmic reticulum] + cis-cetoleic acid [endoplasmic reticulum] + CoA [endoplasmic reticulum] | several | - | ACSL3 | -
(No3) | 0.00023148 prot_O14975 [extracellular] + pmet_HMR_2975 [endoplasmic reticulum] => ATP [endoplasmic reticulum] + cis-cetoleic acid [endoplasmic reticulum] + CoA [endoplasmic reticulum] | several | - | SLC27A2 | -
(No4) | 0.00023148 prot_P33121 [extracellular] + pmet_HMR_2975 [endoplasmic reticulum] => ATP [endoplasmic reticulum] + cis-cetoleic acid [endoplasmic reticulum] + CoA [endoplasmic reticulum] | several | - | ACSL1 | -
(No5) | 0.00023148 prot_Q9ULC5 [extracellular] + pmet_HMR_2975 [endoplasmic reticulum] => ATP [endoplasmic reticulum] + cis-cetoleic acid [endoplasmic reticulum] + CoA [endoplasmic reticulum] | several | - | ACSL5 | -
(arm) | AMP + PPi + tricosanoyl-CoA => pmet_HMR_2976 | endoplasmic reticulum | - | ACSL4 or ACSL3 or SLC27A2 or ACSL1 or ACSL5 | -
(No1) | 0.00023148 prot_O60488 [extracellular] + pmet_HMR_2976 [endoplasmic reticulum] => ATP [endoplasmic reticulum] + CoA [endoplasmic reticulum] + tricosanoic acid [endoplasmic reticulum] | several | - | ACSL4 | -
(reversible) (arm) | ATP + CoA + tricosanoic acid => pmet_HMR_2976_REV | endoplasmic reticulum | - | ACSL4 or ACSL3 or SLC27A2 or ACSL1 or ACSL5 | -
(reversible) (No1) | 0.0095785 prot_O60488 [extracellular] + pmet_HMR_2976_REV [endoplasmic reticulum] => AMP [endoplasmic reticulum] + PPi [endoplasmic reticulum] + tricosanoyl-CoA [endoplasmic reticulum] | several | - | ACSL4 | -
(reversible) (No2) | 0.0095785 prot_O95573 [extracellular] + pmet_HMR_2976_REV [endoplasmic reticulum] => AMP [endoplasmic reticulum] + PPi [endoplasmic reticulum] + tricosanoyl-CoA [endoplasmic reticulum] | several | - | ACSL3 | -
(reversible) (No3) | 0.0095785 prot_O14975 [extracellular] + pmet_HMR_2976_REV [endoplasmic reticulum] => AMP [endoplasmic reticulum] + PPi [endoplasmic reticulum] + tricosanoyl-CoA [endoplasmic reticulum] | several | - | SLC27A2 | -
(reversible) (No4) | 0.0095785 prot_P33121 [extracellular] + pmet_HMR_2976_REV [endoplasmic reticulum] => AMP [endoplasmic reticulum] + PPi [endoplasmic reticulum] + tricosanoyl-CoA [endoplasmic reticulum] | several | - | ACSL1 | -
(reversible) (No5) | 0.0095785 prot_Q9ULC5 [extracellular] + pmet_HMR_2976_REV [endoplasmic reticulum] => AMP [endoplasmic reticulum] + PPi [endoplasmic reticulum] + tricosanoyl-CoA [endoplasmic reticulum] | several | - | ACSL5 | -
(No2) | 0.00023148 prot_O95573 [extracellular] + pmet_HMR_2976 [endoplasmic reticulum] => ATP [endoplasmic reticulum] + CoA [endoplasmic reticulum] + tricosanoic acid [endoplasmic reticulum] | several | - | ACSL3 | -
(No3) | 0.00023148 prot_O14975 [extracellular] + pmet_HMR_2976 [endoplasmic reticulum] => ATP [endoplasmic reticulum] + CoA [endoplasmic reticulum] + tricosanoic acid [endoplasmic reticulum] | several | - | SLC27A2 | -
(No4) | 0.00023148 prot_P33121 [extracellular] + pmet_HMR_2976 [endoplasmic reticulum] => ATP [endoplasmic reticulum] + CoA [endoplasmic reticulum] + tricosanoic acid [endoplasmic reticulum] | several | - | ACSL1 | -
(No5) | 0.00023148 prot_Q9ULC5 [extracellular] + pmet_HMR_2976 [endoplasmic reticulum] => ATP [endoplasmic reticulum] + CoA [endoplasmic reticulum] + tricosanoic acid [endoplasmic reticulum] | several | - | ACSL5 | -
(arm) | AMP + PPi + tetracosanoyl-CoA => pmet_HMR_2977 | endoplasmic reticulum | - | ACSL4 or ACSL3 or SLC27A2 or ACSL1 or ACSL5 | -
(No1) | 0.00023148 prot_O60488 [extracellular] + pmet_HMR_2977 [endoplasmic reticulum] => ATP [endoplasmic reticulum] + CoA [endoplasmic reticulum] + lignocerate [endoplasmic reticulum] | several | - | ACSL4 | -
(reversible) (arm) | ATP + CoA + lignocerate => pmet_HMR_2977_REV | endoplasmic reticulum | - | ACSL4 or ACSL3 or SLC27A2 or ACSL1 or ACSL5 | -
(reversible) (No1) | 0.0095785 prot_O60488 [extracellular] + pmet_HMR_2977_REV [endoplasmic reticulum] => AMP [endoplasmic reticulum] + PPi [endoplasmic reticulum] + tetracosanoyl-CoA [endoplasmic reticulum] | several | - | ACSL4 | -
(reversible) (No2) | 0.0095785 prot_O95573 [extracellular] + pmet_HMR_2977_REV [endoplasmic reticulum] => AMP [endoplasmic reticulum] + PPi [endoplasmic reticulum] + tetracosanoyl-CoA [endoplasmic reticulum] | several | - | ACSL3 | -
(reversible) (No3) | 0.0095785 prot_O14975 [extracellular] + pmet_HMR_2977_REV [endoplasmic reticulum] => AMP [endoplasmic reticulum] + PPi [endoplasmic reticulum] + tetracosanoyl-CoA [endoplasmic reticulum] | several | - | SLC27A2 | -
(reversible) (No4) | 0.0095785 prot_P33121 [extracellular] + pmet_HMR_2977_REV [endoplasmic reticulum] => AMP [endoplasmic reticulum] + PPi [endoplasmic reticulum] + tetracosanoyl-CoA [endoplasmic reticulum] | several | - | ACSL1 | -
(reversible) (No5) | 0.0095785 prot_Q9ULC5 [extracellular] + pmet_HMR_2977_REV [endoplasmic reticulum] => AMP [endoplasmic reticulum] + PPi [endoplasmic reticulum] + tetracosanoyl-CoA [endoplasmic reticulum] | several | - | ACSL5 | -
(No2) | 0.00023148 prot_O95573 [extracellular] + pmet_HMR_2977 [endoplasmic reticulum] => ATP [endoplasmic reticulum] + CoA [endoplasmic reticulum] + lignocerate [endoplasmic reticulum] | several | - | ACSL3 | -
(No3) | 0.00023148 prot_O14975 [extracellular] + pmet_HMR_2977 [endoplasmic reticulum] => ATP [endoplasmic reticulum] + CoA [endoplasmic reticulum] + lignocerate [endoplasmic reticulum] | several | - | SLC27A2 | -
(No4) | 0.00023148 prot_P33121 [extracellular] + pmet_HMR_2977 [endoplasmic reticulum] => ATP [endoplasmic reticulum] + CoA [endoplasmic reticulum] + lignocerate [endoplasmic reticulum] | several | - | ACSL1 | -
(No5) | 0.00023148 prot_Q9ULC5 [extracellular] + pmet_HMR_2977 [endoplasmic reticulum] => ATP [endoplasmic reticulum] + CoA [endoplasmic reticulum] + lignocerate [endoplasmic reticulum] | several | - | ACSL5 | -
(arm) | (15Z)-tetracosenoyl-CoA + AMP + PPi => pmet_HMR_2978 | endoplasmic reticulum | - | ACSL4 or ACSL3 or SLC27A2 or ACSL1 or ACSL5 | -
(No1) | 0.00023148 prot_O60488 [extracellular] + pmet_HMR_2978 [endoplasmic reticulum] => ATP [endoplasmic reticulum] + CoA [endoplasmic reticulum] + nervonic acid [endoplasmic reticulum] | several | - | ACSL4 | -
(reversible) (arm) | ATP + CoA + nervonic acid => pmet_HMR_2978_REV | endoplasmic reticulum | - | ACSL4 or ACSL3 or SLC27A2 or ACSL1 or ACSL5 | -
(reversible) (No1) | 0.0095785 prot_O60488 [extracellular] + pmet_HMR_2978_REV [endoplasmic reticulum] => (15Z)-tetracosenoyl-CoA [endoplasmic reticulum] + AMP [endoplasmic reticulum] + PPi [endoplasmic reticulum] | several | - | ACSL4 | -
(reversible) (No2) | 0.0095785 prot_O95573 [extracellular] + pmet_HMR_2978_REV [endoplasmic reticulum] => (15Z)-tetracosenoyl-CoA [endoplasmic reticulum] + AMP [endoplasmic reticulum] + PPi [endoplasmic reticulum] | several | - | ACSL3 | -
(reversible) (No3) | 0.0095785 prot_O14975 [extracellular] + pmet_HMR_2978_REV [endoplasmic reticulum] => (15Z)-tetracosenoyl-CoA [endoplasmic reticulum] + AMP [endoplasmic reticulum] + PPi [endoplasmic reticulum] | several | - | SLC27A2 | -
(reversible) (No4) | 0.0095785 prot_P33121 [extracellular] + pmet_HMR_2978_REV [endoplasmic reticulum] => (15Z)-tetracosenoyl-CoA [endoplasmic reticulum] + AMP [endoplasmic reticulum] + PPi [endoplasmic reticulum] | several | - | ACSL1 | -
(reversible) (No5) | 0.0095785 prot_Q9ULC5 [extracellular] + pmet_HMR_2978_REV [endoplasmic reticulum] => (15Z)-tetracosenoyl-CoA [endoplasmic reticulum] + AMP [endoplasmic reticulum] + PPi [endoplasmic reticulum] | several | - | ACSL5 | -
(No2) | 0.00023148 prot_O95573 [extracellular] + pmet_HMR_2978 [endoplasmic reticulum] => ATP [endoplasmic reticulum] + CoA [endoplasmic reticulum] + nervonic acid [endoplasmic reticulum] | several | - | ACSL3 | -
(No3) | 0.00023148 prot_O14975 [extracellular] + pmet_HMR_2978 [endoplasmic reticulum] => ATP [endoplasmic reticulum] + CoA [endoplasmic reticulum] + nervonic acid [endoplasmic reticulum] | several | - | SLC27A2 | -
(No4) | 0.00023148 prot_P33121 [extracellular] + pmet_HMR_2978 [endoplasmic reticulum] => ATP [endoplasmic reticulum] + CoA [endoplasmic reticulum] + nervonic acid [endoplasmic reticulum] | several | - | ACSL1 | -
(No5) | 0.00023148 prot_Q9ULC5 [extracellular] + pmet_HMR_2978 [endoplasmic reticulum] => ATP [endoplasmic reticulum] + CoA [endoplasmic reticulum] + nervonic acid [endoplasmic reticulum] | several | - | ACSL5 | -
(arm) | AMP + hexacosanoyl-CoA + PPi => pmet_HMR_2979 | endoplasmic reticulum | - | ACSL4 or ACSL3 or SLC27A2 or ACSL1 or ACSL5 | -
(No1) | 0.00023148 prot_O60488 [extracellular] + pmet_HMR_2979 [endoplasmic reticulum] => ATP [endoplasmic reticulum] + cerotic acid [endoplasmic reticulum] + CoA [endoplasmic reticulum] | several | - | ACSL4 | -
(reversible) (arm) | ATP + cerotic acid + CoA => pmet_HMR_2979_REV | endoplasmic reticulum | - | ACSL4 or ACSL3 or SLC27A2 or ACSL1 or ACSL5 | -
(reversible) (No1) | 0.0095785 prot_O60488 [extracellular] + pmet_HMR_2979_REV [endoplasmic reticulum] => AMP [endoplasmic reticulum] + hexacosanoyl-CoA [endoplasmic reticulum] + PPi [endoplasmic reticulum] | several | - | ACSL4 | -
(reversible) (No2) | 0.0095785 prot_O95573 [extracellular] + pmet_HMR_2979_REV [endoplasmic reticulum] => AMP [endoplasmic reticulum] + hexacosanoyl-CoA [endoplasmic reticulum] + PPi [endoplasmic reticulum] | several | - | ACSL3 | -
(reversible) (No3) | 0.0095785 prot_O14975 [extracellular] + pmet_HMR_2979_REV [endoplasmic reticulum] => AMP [endoplasmic reticulum] + hexacosanoyl-CoA [endoplasmic reticulum] + PPi [endoplasmic reticulum] | several | - | SLC27A2 | -
(reversible) (No4) | 0.0095785 prot_P33121 [extracellular] + pmet_HMR_2979_REV [endoplasmic reticulum] => AMP [endoplasmic reticulum] + hexacosanoyl-CoA [endoplasmic reticulum] + PPi [endoplasmic reticulum] | several | - | ACSL1 | -
(reversible) (No5) | 0.0095785 prot_Q9ULC5 [extracellular] + pmet_HMR_2979_REV [endoplasmic reticulum] => AMP [endoplasmic reticulum] + hexacosanoyl-CoA [endoplasmic reticulum] + PPi [endoplasmic reticulum] | several | - | ACSL5 | -
(No2) | 0.00023148 prot_O95573 [extracellular] + pmet_HMR_2979 [endoplasmic reticulum] => ATP [endoplasmic reticulum] + cerotic acid [endoplasmic reticulum] + CoA [endoplasmic reticulum] | several | - | ACSL3 | -
(No3) | 0.00023148 prot_O14975 [extracellular] + pmet_HMR_2979 [endoplasmic reticulum] => ATP [endoplasmic reticulum] + cerotic acid [endoplasmic reticulum] + CoA [endoplasmic reticulum] | several | - | SLC27A2 | -
(No4) | 0.00023148 prot_P33121 [extracellular] + pmet_HMR_2979 [endoplasmic reticulum] => ATP [endoplasmic reticulum] + cerotic acid [endoplasmic reticulum] + CoA [endoplasmic reticulum] | several | - | ACSL1 | -
(No5) | 0.00023148 prot_Q9ULC5 [extracellular] + pmet_HMR_2979 [endoplasmic reticulum] => ATP [endoplasmic reticulum] + cerotic acid [endoplasmic reticulum] + CoA [endoplasmic reticulum] | several | - | ACSL5 | -
(arm) | AMP + hexacosenoyl-CoA + PPi => pmet_HMR_2980 | endoplasmic reticulum | - | ACSL4 or ACSL3 or SLC27A2 or ACSL1 or ACSL5 | -
(No1) | 0.00023148 prot_O60488 [extracellular] + pmet_HMR_2980 [endoplasmic reticulum] => ATP [endoplasmic reticulum] + CoA [endoplasmic reticulum] + ximenic acid [endoplasmic reticulum] | several | - | ACSL4 | -
(reversible) (arm) | ATP + CoA + ximenic acid => pmet_HMR_2980_REV | endoplasmic reticulum | - | ACSL4 or ACSL3 or SLC27A2 or ACSL1 or ACSL5 | -
(reversible) (No1) | 0.0095785 prot_O60488 [extracellular] + pmet_HMR_2980_REV [endoplasmic reticulum] => AMP [endoplasmic reticulum] + hexacosenoyl-CoA [endoplasmic reticulum] + PPi [endoplasmic reticulum] | several | - | ACSL4 | -
(reversible) (No2) | 0.0095785 prot_O95573 [extracellular] + pmet_HMR_2980_REV [endoplasmic reticulum] => AMP [endoplasmic reticulum] + hexacosenoyl-CoA [endoplasmic reticulum] + PPi [endoplasmic reticulum] | several | - | ACSL3 | -
(reversible) (No3) | 0.0095785 prot_O14975 [extracellular] + pmet_HMR_2980_REV [endoplasmic reticulum] => AMP [endoplasmic reticulum] + hexacosenoyl-CoA [endoplasmic reticulum] + PPi [endoplasmic reticulum] | several | - | SLC27A2 | -
(reversible) (No4) | 0.0095785 prot_P33121 [extracellular] + pmet_HMR_2980_REV [endoplasmic reticulum] => AMP [endoplasmic reticulum] + hexacosenoyl-CoA [endoplasmic reticulum] + PPi [endoplasmic reticulum] | several | - | ACSL1 | -
(reversible) (No5) | 0.0095785 prot_Q9ULC5 [extracellular] + pmet_HMR_2980_REV [endoplasmic reticulum] => AMP [endoplasmic reticulum] + hexacosenoyl-CoA [endoplasmic reticulum] + PPi [endoplasmic reticulum] | several | - | ACSL5 | -
(No2) | 0.00023148 prot_O95573 [extracellular] + pmet_HMR_2980 [endoplasmic reticulum] => ATP [endoplasmic reticulum] + CoA [endoplasmic reticulum] + ximenic acid [endoplasmic reticulum] | several | - | ACSL3 | -
(No3) | 0.00023148 prot_O14975 [extracellular] + pmet_HMR_2980 [endoplasmic reticulum] => ATP [endoplasmic reticulum] + CoA [endoplasmic reticulum] + ximenic acid [endoplasmic reticulum] | several | - | SLC27A2 | -
(No4) | 0.00023148 prot_P33121 [extracellular] + pmet_HMR_2980 [endoplasmic reticulum] => ATP [endoplasmic reticulum] + CoA [endoplasmic reticulum] + ximenic acid [endoplasmic reticulum] | several | - | ACSL1 | -
(No5) | 0.00023148 prot_Q9ULC5 [extracellular] + pmet_HMR_2980 [endoplasmic reticulum] => ATP [endoplasmic reticulum] + CoA [endoplasmic reticulum] + ximenic acid [endoplasmic reticulum] | several | - | ACSL5 | -
(arm) | AMP + linolenoyl-CoA + PPi => pmet_HMR_2981 | endoplasmic reticulum | - | ACSL4 or ACSL3 or SLC27A2 or ACSL1 or ACSL5 | -
(No1) | 0.00023148 prot_O60488 [extracellular] + pmet_HMR_2981 [endoplasmic reticulum] => ATP [endoplasmic reticulum] + CoA [endoplasmic reticulum] + linolenate [endoplasmic reticulum] | several | - | ACSL4 | -
(reversible) (arm) | ATP + CoA + linolenate => pmet_HMR_2981_REV | endoplasmic reticulum | - | ACSL4 or ACSL3 or SLC27A2 or ACSL1 or ACSL5 | -
(reversible) (No1) | 0.0095785 prot_O60488 [extracellular] + pmet_HMR_2981_REV [endoplasmic reticulum] => AMP [endoplasmic reticulum] + linolenoyl-CoA [endoplasmic reticulum] + PPi [endoplasmic reticulum] | several | - | ACSL4 | -
(reversible) (No2) | 0.0095785 prot_O95573 [extracellular] + pmet_HMR_2981_REV [endoplasmic reticulum] => AMP [endoplasmic reticulum] + linolenoyl-CoA [endoplasmic reticulum] + PPi [endoplasmic reticulum] | several | - | ACSL3 | -
(reversible) (No3) | 0.0095785 prot_O14975 [extracellular] + pmet_HMR_2981_REV [endoplasmic reticulum] => AMP [endoplasmic reticulum] + linolenoyl-CoA [endoplasmic reticulum] + PPi [endoplasmic reticulum] | several | - | SLC27A2 | -
(reversible) (No4) | 0.0095785 prot_P33121 [extracellular] + pmet_HMR_2981_REV [endoplasmic reticulum] => AMP [endoplasmic reticulum] + linolenoyl-CoA [endoplasmic reticulum] + PPi [endoplasmic reticulum] | several | - | ACSL1 | -
(reversible) (No5) | 0.0095785 prot_Q9ULC5 [extracellular] + pmet_HMR_2981_REV [endoplasmic reticulum] => AMP [endoplasmic reticulum] + linolenoyl-CoA [endoplasmic reticulum] + PPi [endoplasmic reticulum] | several | - | ACSL5 | -
(No2) | 0.00023148 prot_O95573 [extracellular] + pmet_HMR_2981 [endoplasmic reticulum] => ATP [endoplasmic reticulum] + CoA [endoplasmic reticulum] + linolenate [endoplasmic reticulum] | several | - | ACSL3 | -
(No3) | 0.00023148 prot_O14975 [extracellular] + pmet_HMR_2981 [endoplasmic reticulum] => ATP [endoplasmic reticulum] + CoA [endoplasmic reticulum] + linolenate [endoplasmic reticulum] | several | - | SLC27A2 | -
(No4) | 0.00023148 prot_P33121 [extracellular] + pmet_HMR_2981 [endoplasmic reticulum] => ATP [endoplasmic reticulum] + CoA [endoplasmic reticulum] + linolenate [endoplasmic reticulum] | several | - | ACSL1 | -
(No5) | 0.00023148 prot_Q9ULC5 [extracellular] + pmet_HMR_2981 [endoplasmic reticulum] => ATP [endoplasmic reticulum] + CoA [endoplasmic reticulum] + linolenate [endoplasmic reticulum] | several | - | ACSL5 | -
(arm) | (6Z,9Z,12Z,15Z)-octadecatetraenoyl-CoA + AMP + PPi => pmet_HMR_2982 | endoplasmic reticulum | - | ACSL4 or ACSL3 or SLC27A2 or ACSL1 or ACSL5 | -
(No1) | 0.00023148 prot_O60488 [extracellular] + pmet_HMR_2982 [endoplasmic reticulum] => ATP [endoplasmic reticulum] + CoA [endoplasmic reticulum] + stearidonic acid [endoplasmic reticulum] | several | - | ACSL4 | -
(reversible) (arm) | ATP + CoA + stearidonic acid => pmet_HMR_2982_REV | endoplasmic reticulum | - | ACSL4 or ACSL3 or SLC27A2 or ACSL1 or ACSL5 | -
(reversible) (No1) | 0.0095785 prot_O60488 [extracellular] + pmet_HMR_2982_REV [endoplasmic reticulum] => (6Z,9Z,12Z,15Z)-octadecatetraenoyl-CoA [endoplasmic reticulum] + AMP [endoplasmic reticulum] + PPi [endoplasmic reticulum] | several | - | ACSL4 | -
(reversible) (No2) | 0.0095785 prot_O95573 [extracellular] + pmet_HMR_2982_REV [endoplasmic reticulum] => (6Z,9Z,12Z,15Z)-octadecatetraenoyl-CoA [endoplasmic reticulum] + AMP [endoplasmic reticulum] + PPi [endoplasmic reticulum] | several | - | ACSL3 | -
(reversible) (No3) | 0.0095785 prot_O14975 [extracellular] + pmet_HMR_2982_REV [endoplasmic reticulum] => (6Z,9Z,12Z,15Z)-octadecatetraenoyl-CoA [endoplasmic reticulum] + AMP [endoplasmic reticulum] + PPi [endoplasmic reticulum] | several | - | SLC27A2 | -
(reversible) (No4) | 0.0095785 prot_P33121 [extracellular] + pmet_HMR_2982_REV [endoplasmic reticulum] => (6Z,9Z,12Z,15Z)-octadecatetraenoyl-CoA [endoplasmic reticulum] + AMP [endoplasmic reticulum] + PPi [endoplasmic reticulum] | several | - | ACSL1 | -
(reversible) (No5) | 0.0095785 prot_Q9ULC5 [extracellular] + pmet_HMR_2982_REV [endoplasmic reticulum] => (6Z,9Z,12Z,15Z)-octadecatetraenoyl-CoA [endoplasmic reticulum] + AMP [endoplasmic reticulum] + PPi [endoplasmic reticulum] | several | - | ACSL5 | -
(No2) | 0.00023148 prot_O95573 [extracellular] + pmet_HMR_2982 [endoplasmic reticulum] => ATP [endoplasmic reticulum] + CoA [endoplasmic reticulum] + stearidonic acid [endoplasmic reticulum] | several | - | ACSL3 | -
(No3) | 0.00023148 prot_O14975 [extracellular] + pmet_HMR_2982 [endoplasmic reticulum] => ATP [endoplasmic reticulum] + CoA [endoplasmic reticulum] + stearidonic acid [endoplasmic reticulum] | several | - | SLC27A2 | -
(No4) | 0.00023148 prot_P33121 [extracellular] + pmet_HMR_2982 [endoplasmic reticulum] => ATP [endoplasmic reticulum] + CoA [endoplasmic reticulum] + stearidonic acid [endoplasmic reticulum] | several | - | ACSL1 | -
(No5) | 0.00023148 prot_Q9ULC5 [extracellular] + pmet_HMR_2982 [endoplasmic reticulum] => ATP [endoplasmic reticulum] + CoA [endoplasmic reticulum] + stearidonic acid [endoplasmic reticulum] | several | - | ACSL5 | -
(arm) | (8Z,11Z,14Z,17Z)-eicosatetraenoyl-CoA + AMP + PPi => pmet_HMR_2983 | endoplasmic reticulum | - | ACSL4 or ACSL3 or SLC27A2 or ACSL1 or ACSL5 | -
(No1) | 0.00023148 prot_O60488 [extracellular] + pmet_HMR_2983 [endoplasmic reticulum] => ATP [endoplasmic reticulum] + CoA [endoplasmic reticulum] + omega-3-arachidonic acid [endoplasmic reticulum] | several | - | ACSL4 | -
(reversible) (arm) | ATP + CoA + omega-3-arachidonic acid => pmet_HMR_2983_REV | endoplasmic reticulum | - | ACSL4 or ACSL3 or SLC27A2 or ACSL1 or ACSL5 | -
(reversible) (No1) | 0.0095785 prot_O60488 [extracellular] + pmet_HMR_2983_REV [endoplasmic reticulum] => (8Z,11Z,14Z,17Z)-eicosatetraenoyl-CoA [endoplasmic reticulum] + AMP [endoplasmic reticulum] + PPi [endoplasmic reticulum] | several | - | ACSL4 | -
(reversible) (No2) | 0.0095785 prot_O95573 [extracellular] + pmet_HMR_2983_REV [endoplasmic reticulum] => (8Z,11Z,14Z,17Z)-eicosatetraenoyl-CoA [endoplasmic reticulum] + AMP [endoplasmic reticulum] + PPi [endoplasmic reticulum] | several | - | ACSL3 | -
(reversible) (No3) | 0.0095785 prot_O14975 [extracellular] + pmet_HMR_2983_REV [endoplasmic reticulum] => (8Z,11Z,14Z,17Z)-eicosatetraenoyl-CoA [endoplasmic reticulum] + AMP [endoplasmic reticulum] + PPi [endoplasmic reticulum] | several | - | SLC27A2 | -
(reversible) (No4) | 0.0095785 prot_P33121 [extracellular] + pmet_HMR_2983_REV [endoplasmic reticulum] => (8Z,11Z,14Z,17Z)-eicosatetraenoyl-CoA [endoplasmic reticulum] + AMP [endoplasmic reticulum] + PPi [endoplasmic reticulum] | several | - | ACSL1 | -
(reversible) (No5) | 0.0095785 prot_Q9ULC5 [extracellular] + pmet_HMR_2983_REV [endoplasmic reticulum] => (8Z,11Z,14Z,17Z)-eicosatetraenoyl-CoA [endoplasmic reticulum] + AMP [endoplasmic reticulum] + PPi [endoplasmic reticulum] | several | - | ACSL5 | -
(No2) | 0.00023148 prot_O95573 [extracellular] + pmet_HMR_2983 [endoplasmic reticulum] => ATP [endoplasmic reticulum] + CoA [endoplasmic reticulum] + omega-3-arachidonic acid [endoplasmic reticulum] | several | - | ACSL3 | -
(No3) | 0.00023148 prot_O14975 [extracellular] + pmet_HMR_2983 [endoplasmic reticulum] => ATP [endoplasmic reticulum] + CoA [endoplasmic reticulum] + omega-3-arachidonic acid [endoplasmic reticulum] | several | - | SLC27A2 | -
(No4) | 0.00023148 prot_P33121 [extracellular] + pmet_HMR_2983 [endoplasmic reticulum] => ATP [endoplasmic reticulum] + CoA [endoplasmic reticulum] + omega-3-arachidonic acid [endoplasmic reticulum] | several | - | ACSL1 | -
(No5) | 0.00023148 prot_Q9ULC5 [extracellular] + pmet_HMR_2983 [endoplasmic reticulum] => ATP [endoplasmic reticulum] + CoA [endoplasmic reticulum] + omega-3-arachidonic acid [endoplasmic reticulum] | several | - | ACSL5 | -
(arm) | (5Z,8Z,11Z,14Z,17Z)-eicosapentaenoyl-CoA + AMP + PPi => pmet_HMR_2984 | endoplasmic reticulum | - | ACSL4 or ACSL3 or SLC27A2 or ACSL1 or ACSL5 | -
(No1) | 0.00023148 prot_O60488 [extracellular] + pmet_HMR_2984 [endoplasmic reticulum] => ATP [endoplasmic reticulum] + CoA [endoplasmic reticulum] + EPA [endoplasmic reticulum] | several | - | ACSL4 | -
(reversible) (arm) | ATP + CoA + EPA => pmet_HMR_2984_REV | endoplasmic reticulum | - | ACSL4 or ACSL3 or SLC27A2 or ACSL1 or ACSL5 | -
(reversible) (No1) | 0.0095785 prot_O60488 [extracellular] + pmet_HMR_2984_REV [endoplasmic reticulum] => (5Z,8Z,11Z,14Z,17Z)-eicosapentaenoyl-CoA [endoplasmic reticulum] + AMP [endoplasmic reticulum] + PPi [endoplasmic reticulum] | several | - | ACSL4 | -
(reversible) (No2) | 0.0095785 prot_O95573 [extracellular] + pmet_HMR_2984_REV [endoplasmic reticulum] => (5Z,8Z,11Z,14Z,17Z)-eicosapentaenoyl-CoA [endoplasmic reticulum] + AMP [endoplasmic reticulum] + PPi [endoplasmic reticulum] | several | - | ACSL3 | -
(reversible) (No3) | 0.0095785 prot_O14975 [extracellular] + pmet_HMR_2984_REV [endoplasmic reticulum] => (5Z,8Z,11Z,14Z,17Z)-eicosapentaenoyl-CoA [endoplasmic reticulum] + AMP [endoplasmic reticulum] + PPi [endoplasmic reticulum] | several | - | SLC27A2 | -
(reversible) (No4) | 0.0095785 prot_P33121 [extracellular] + pmet_HMR_2984_REV [endoplasmic reticulum] => (5Z,8Z,11Z,14Z,17Z)-eicosapentaenoyl-CoA [endoplasmic reticulum] + AMP [endoplasmic reticulum] + PPi [endoplasmic reticulum] | several | - | ACSL1 | -
(reversible) (No5) | 0.0095785 prot_Q9ULC5 [extracellular] + pmet_HMR_2984_REV [endoplasmic reticulum] => (5Z,8Z,11Z,14Z,17Z)-eicosapentaenoyl-CoA [endoplasmic reticulum] + AMP [endoplasmic reticulum] + PPi [endoplasmic reticulum] | several | - | ACSL5 | -
(No2) | 0.00023148 prot_O95573 [extracellular] + pmet_HMR_2984 [endoplasmic reticulum] => ATP [endoplasmic reticulum] + CoA [endoplasmic reticulum] + EPA [endoplasmic reticulum] | several | - | ACSL3 | -
(No3) | 0.00023148 prot_O14975 [extracellular] + pmet_HMR_2984 [endoplasmic reticulum] => ATP [endoplasmic reticulum] + CoA [endoplasmic reticulum] + EPA [endoplasmic reticulum] | several | - | SLC27A2 | -
(No4) | 0.00023148 prot_P33121 [extracellular] + pmet_HMR_2984 [endoplasmic reticulum] => ATP [endoplasmic reticulum] + CoA [endoplasmic reticulum] + EPA [endoplasmic reticulum] | several | - | ACSL1 | -
(No5) | 0.00023148 prot_Q9ULC5 [extracellular] + pmet_HMR_2984 [endoplasmic reticulum] => ATP [endoplasmic reticulum] + CoA [endoplasmic reticulum] + EPA [endoplasmic reticulum] | several | - | ACSL5 | -
(arm) | (7Z,10Z,13Z,16Z,19Z)-docosapentaenoyl-CoA + AMP + PPi => pmet_HMR_2985 | endoplasmic reticulum | - | ACSL4 or ACSL3 or SLC27A2 or ACSL1 or ACSL5 | -
(No1) | 0.00023148 prot_O60488 [extracellular] + pmet_HMR_2985 [endoplasmic reticulum] => ATP [endoplasmic reticulum] + CoA [endoplasmic reticulum] + DPA [endoplasmic reticulum] | several | - | ACSL4 | -
(reversible) (arm) | ATP + CoA + DPA => pmet_HMR_2985_REV | endoplasmic reticulum | - | ACSL4 or ACSL3 or SLC27A2 or ACSL1 or ACSL5 | -
(reversible) (No1) | 0.0095785 prot_O60488 [extracellular] + pmet_HMR_2985_REV [endoplasmic reticulum] => (7Z,10Z,13Z,16Z,19Z)-docosapentaenoyl-CoA [endoplasmic reticulum] + AMP [endoplasmic reticulum] + PPi [endoplasmic reticulum] | several | - | ACSL4 | -
(reversible) (No2) | 0.0095785 prot_O95573 [extracellular] + pmet_HMR_2985_REV [endoplasmic reticulum] => (7Z,10Z,13Z,16Z,19Z)-docosapentaenoyl-CoA [endoplasmic reticulum] + AMP [endoplasmic reticulum] + PPi [endoplasmic reticulum] | several | - | ACSL3 | -
(reversible) (No3) | 0.0095785 prot_O14975 [extracellular] + pmet_HMR_2985_REV [endoplasmic reticulum] => (7Z,10Z,13Z,16Z,19Z)-docosapentaenoyl-CoA [endoplasmic reticulum] + AMP [endoplasmic reticulum] + PPi [endoplasmic reticulum] | several | - | SLC27A2 | -
(reversible) (No4) | 0.0095785 prot_P33121 [extracellular] + pmet_HMR_2985_REV [endoplasmic reticulum] => (7Z,10Z,13Z,16Z,19Z)-docosapentaenoyl-CoA [endoplasmic reticulum] + AMP [endoplasmic reticulum] + PPi [endoplasmic reticulum] | several | - | ACSL1 | -
(reversible) (No5) | 0.0095785 prot_Q9ULC5 [extracellular] + pmet_HMR_2985_REV [endoplasmic reticulum] => (7Z,10Z,13Z,16Z,19Z)-docosapentaenoyl-CoA [endoplasmic reticulum] + AMP [endoplasmic reticulum] + PPi [endoplasmic reticulum] | several | - | ACSL5 | -
(No2) | 0.00023148 prot_O95573 [extracellular] + pmet_HMR_2985 [endoplasmic reticulum] => ATP [endoplasmic reticulum] + CoA [endoplasmic reticulum] + DPA [endoplasmic reticulum] | several | - | ACSL3 | -
(No3) | 0.00023148 prot_O14975 [extracellular] + pmet_HMR_2985 [endoplasmic reticulum] => ATP [endoplasmic reticulum] + CoA [endoplasmic reticulum] + DPA [endoplasmic reticulum] | several | - | SLC27A2 | -
(No4) | 0.00023148 prot_P33121 [extracellular] + pmet_HMR_2985 [endoplasmic reticulum] => ATP [endoplasmic reticulum] + CoA [endoplasmic reticulum] + DPA [endoplasmic reticulum] | several | - | ACSL1 | -
(No5) | 0.00023148 prot_Q9ULC5 [extracellular] + pmet_HMR_2985 [endoplasmic reticulum] => ATP [endoplasmic reticulum] + CoA [endoplasmic reticulum] + DPA [endoplasmic reticulum] | several | - | ACSL5 | -
(arm) | (9Z,12Z,15Z,18Z,21Z)-TPA + ATP + CoA => pmet_HMR_2986 | endoplasmic reticulum | - | ACSL4 or ACSL3 or SLC27A2 or ACSL1 or ACSL5 | -
(No1) | 0.0095785 prot_O60488 [extracellular] + pmet_HMR_2986 [endoplasmic reticulum] => (9Z,12Z,15Z,18Z,21Z)-tetracosapentaenoyl-CoA [endoplasmic reticulum] + AMP [endoplasmic reticulum] + PPi [endoplasmic reticulum] | several | - | ACSL4 | -
(reversible) (arm) | (9Z,12Z,15Z,18Z,21Z)-tetracosapentaenoyl-CoA + AMP + PPi => pmet_HMR_2986_REV | endoplasmic reticulum | - | ACSL4 or ACSL3 or SLC27A2 or ACSL1 or ACSL5 | -
(reversible) (No1) | 0.00023148 prot_O60488 [extracellular] + pmet_HMR_2986_REV [endoplasmic reticulum] => (9Z,12Z,15Z,18Z,21Z)-TPA [endoplasmic reticulum] + ATP [endoplasmic reticulum] + CoA [endoplasmic reticulum] | several | - | ACSL4 | -
(reversible) (No2) | 0.00023148 prot_O95573 [extracellular] + pmet_HMR_2986_REV [endoplasmic reticulum] => (9Z,12Z,15Z,18Z,21Z)-TPA [endoplasmic reticulum] + ATP [endoplasmic reticulum] + CoA [endoplasmic reticulum] | several | - | ACSL3 | -
(reversible) (No3) | 0.00023148 prot_O14975 [extracellular] + pmet_HMR_2986_REV [endoplasmic reticulum] => (9Z,12Z,15Z,18Z,21Z)-TPA [endoplasmic reticulum] + ATP [endoplasmic reticulum] + CoA [endoplasmic reticulum] | several | - | SLC27A2 | -
(reversible) (No4) | 0.00023148 prot_P33121 [extracellular] + pmet_HMR_2986_REV [endoplasmic reticulum] => (9Z,12Z,15Z,18Z,21Z)-TPA [endoplasmic reticulum] + ATP [endoplasmic reticulum] + CoA [endoplasmic reticulum] | several | - | ACSL1 | -
(reversible) (No5) | 0.00023148 prot_Q9ULC5 [extracellular] + pmet_HMR_2986_REV [endoplasmic reticulum] => (9Z,12Z,15Z,18Z,21Z)-TPA [endoplasmic reticulum] + ATP [endoplasmic reticulum] + CoA [endoplasmic reticulum] | several | - | ACSL5 | -
(No2) | 0.0095785 prot_O95573 [extracellular] + pmet_HMR_2986 [endoplasmic reticulum] => (9Z,12Z,15Z,18Z,21Z)-tetracosapentaenoyl-CoA [endoplasmic reticulum] + AMP [endoplasmic reticulum] + PPi [endoplasmic reticulum] | several | - | ACSL3 | -
(No3) | 0.0095785 prot_O14975 [extracellular] + pmet_HMR_2986 [endoplasmic reticulum] => (9Z,12Z,15Z,18Z,21Z)-tetracosapentaenoyl-CoA [endoplasmic reticulum] + AMP [endoplasmic reticulum] + PPi [endoplasmic reticulum] | several | - | SLC27A2 | -
(No4) | 0.0095785 prot_P33121 [extracellular] + pmet_HMR_2986 [endoplasmic reticulum] => (9Z,12Z,15Z,18Z,21Z)-tetracosapentaenoyl-CoA [endoplasmic reticulum] + AMP [endoplasmic reticulum] + PPi [endoplasmic reticulum] | several | - | ACSL1 | -
(No5) | 0.0095785 prot_Q9ULC5 [extracellular] + pmet_HMR_2986 [endoplasmic reticulum] => (9Z,12Z,15Z,18Z,21Z)-tetracosapentaenoyl-CoA [endoplasmic reticulum] + AMP [endoplasmic reticulum] + PPi [endoplasmic reticulum] | several | - | ACSL5 | -
(arm) | (6Z,9Z,12Z,15Z,18Z,21Z)-THA + ATP + CoA => pmet_HMR_2987 | endoplasmic reticulum | - | ACSL4 or ACSL3 or SLC27A2 or ACSL1 or ACSL5 | -
(No1) | 0.0095785 prot_O60488 [extracellular] + pmet_HMR_2987 [endoplasmic reticulum] => (6Z,9Z,12Z,15Z,18Z,21Z)-tetracosahexaenoyl-CoA [endoplasmic reticulum] + AMP [endoplasmic reticulum] + PPi [endoplasmic reticulum] | several | - | ACSL4 | -
(reversible) (arm) | (6Z,9Z,12Z,15Z,18Z,21Z)-tetracosahexaenoyl-CoA + AMP + PPi => pmet_HMR_2987_REV | endoplasmic reticulum | - | ACSL4 or ACSL3 or SLC27A2 or ACSL1 or ACSL5 | -
(reversible) (No1) | 0.00023148 prot_O60488 [extracellular] + pmet_HMR_2987_REV [endoplasmic reticulum] => (6Z,9Z,12Z,15Z,18Z,21Z)-THA [endoplasmic reticulum] + ATP [endoplasmic reticulum] + CoA [endoplasmic reticulum] | several | - | ACSL4 | -
(reversible) (No2) | 0.00023148 prot_O95573 [extracellular] + pmet_HMR_2987_REV [endoplasmic reticulum] => (6Z,9Z,12Z,15Z,18Z,21Z)-THA [endoplasmic reticulum] + ATP [endoplasmic reticulum] + CoA [endoplasmic reticulum] | several | - | ACSL3 | -
(reversible) (No3) | 0.00023148 prot_O14975 [extracellular] + pmet_HMR_2987_REV [endoplasmic reticulum] => (6Z,9Z,12Z,15Z,18Z,21Z)-THA [endoplasmic reticulum] + ATP [endoplasmic reticulum] + CoA [endoplasmic reticulum] | several | - | SLC27A2 | -
(reversible) (No4) | 0.00023148 prot_P33121 [extracellular] + pmet_HMR_2987_REV [endoplasmic reticulum] => (6Z,9Z,12Z,15Z,18Z,21Z)-THA [endoplasmic reticulum] + ATP [endoplasmic reticulum] + CoA [endoplasmic reticulum] | several | - | ACSL1 | -
(reversible) (No5) | 0.00023148 prot_Q9ULC5 [extracellular] + pmet_HMR_2987_REV [endoplasmic reticulum] => (6Z,9Z,12Z,15Z,18Z,21Z)-THA [endoplasmic reticulum] + ATP [endoplasmic reticulum] + CoA [endoplasmic reticulum] | several | - | ACSL5 | -
(No2) | 0.0095785 prot_O95573 [extracellular] + pmet_HMR_2987 [endoplasmic reticulum] => (6Z,9Z,12Z,15Z,18Z,21Z)-tetracosahexaenoyl-CoA [endoplasmic reticulum] + AMP [endoplasmic reticulum] + PPi [endoplasmic reticulum] | several | - | ACSL3 | -
(No3) | 0.0095785 prot_O14975 [extracellular] + pmet_HMR_2987 [endoplasmic reticulum] => (6Z,9Z,12Z,15Z,18Z,21Z)-tetracosahexaenoyl-CoA [endoplasmic reticulum] + AMP [endoplasmic reticulum] + PPi [endoplasmic reticulum] | several | - | SLC27A2 | -

Subsystem: Fatty acid activation (endoplasmic reticular)